ModelinRefCondition_udpgal_c (bgoli/cbmpy-dev): Exchange and demand reactions
Organism: an organism or community that the file does not name
61 reactions.

Boundary reactions, cytosol, both ways: DNA; Cyanophycin (multi-Larginyl-poli [L--aspartic acid]) polimer (n); Growing PHB granule; N1-(alpha-D-ribosyl)-5,6-dimethylbenzimidazole.
Boundary reactions, extracellular space, both ways: Phosphate; Fe3+; potassium; Sulfate; H2O; Cu2+; Fe2+; magnesium; Bicarbonate; O2; Sodium; Mn2+; Molybdate; Nitrate; nickel; Calcium; Co2+; H+; Zinc.
Boundary reactions, extracellular space, leaves the system: L-Alanine; L-Glutamate; L-Lysine; Glycine; Ammonium; L-Malate; Succinate; Spermidine; L-Histidine; Cyanate; H2; Pyruvate; L-Leucine; Acetate; Citrate; L-Serine; L-Glutamine; butane-2,3-diol; Putrescine; L-Arginine; D-Glucose; Fumarate; L-Proline; Ethanol; Urea; D-Fructose; CO2; Carbon monoxide; Sucrose; 2-Oxoglutarate; 2-(beta-D-Glucosyl)-sn-glycerol.
Boundary reactions, cytosol, leaves the system: Glycogen; 5-Methylthio-5-deoxy-D-ribulose 1-phosphate; PHB granule; DNA 5-methylcytosine; UDPgalactose; Cyanophycin (multi-Larginyl-poli [L--aspartic acid]) polimer (n+2).
Boundary reactions, extracellular space, enters the system: Photon.